AGORA2 Staphylococcus aureus M0692: Thiamine metabolism
Organism: Staphylococcus aureus M0692
12 reactions and 9 genes.

reaction | equation | compartment | EC | gene rule | PMID
4-amino-5-hydroxymethyl-2-methylpyrimidine synthetase | 5-amino-1-(5-phospho-D-ribosyl)imidazole + H2O -> 4-Amino-5-hydroxymethyl-2-methylpyrimidine + glycolaldehyde + 0.5 O2 + phosphate | cytosol | - | - | -
hydroxymethylpyrimidine kinase (ATP) | 4-Amino-5-hydroxymethyl-2-methylpyrimidine + ATP -> 4-Amino-2-methyl-5-phosphomethylpyrimidine + ADP + H+ | cytosol | 2.7.1.49 | U39_RS17665 | -
phosphomethylpyrimidine kinase | 4-Amino-2-methyl-5-phosphomethylpyrimidine + ATP -> 2-Methyl-4-amino-5-hydroxymethylpyrimidine diphosphate + ADP | cytosol | 2.7.4.7 | 1158693.3.2685_18.peg | -
thiamine-phosphate diphosphorylase | 2-Methyl-4-amino-5-hydroxymethylpyrimidine diphosphate + 4-Methyl-5-(2-phosphoethyl)-thiazole + H+ -> Diphosphate + Thiamin monophosphate | cytosol | 2.5.1.3 | U39_RS17655 | -
Thiamin Phosphatase | H2O + Thiamin monophosphate -> phosphate + Thiamin | cytosol | 3.1.3.1, 3.1.3.100, 3.1.3.2 | - | -
Thiamin Pyrophosphokinase (Ec 2.7.6.2) | ATP + Thiamin -> AMP + H+ + Thiamine diphosphate | cytosol | 2.7.6.2 | U39_RS12790 | -
thiaminase | H2O + Thiamin -> 4-Amino-5-hydroxymethyl-2-methylpyrimidine + 4-Methyl-5-(2-hydroxyethyl)-thiazole + H+ | cytosol | 3.5.99.2 | U39_RS17670 | -
hydroxyethylthiazole kinase | 4-Methyl-5-(2-hydroxyethyl)-thiazole + ATP -> 4-Methyl-5-(2-phosphoethyl)-thiazole + ADP + H+ | cytosol | 2.7.1.50 | U39_RS17660 | -
Thiamine-phosphate diphosphorylase | 2-Methyl-4-amino-5-hydroxymethylpyrimidine diphosphate + 4-Methyl-5-[2-(phosphonooxy)ethyl]-1,3-thiazole-2-carboxylate + 2 H+ <-> CO2 + Diphosphate + Thiamin monophosphate | cytosol | - | 1158693.3.2683_5.peg | -
4-amino-2-methyl-5-phosphomethylpyrimidine synthetase | 5-amino-1-(5-phospho-D-ribosyl)imidazole + H2O + NAD+ -> 4-Amino-2-methyl-5-phosphomethylpyrimidine + 2 Formate + 3 H+ + NADH | cytosol | - | - | -
tRNA uracil 4-sulfurtransferase | Adenylyl-[ThiS protein] + S-sulfanylcysteine-[IscS protein] + NADPH <-> AMP + HS-[IscS protein] + NADP+ + Thiocarboxy-[ThiS protein] | cytosol | - | 1158693.3.2328_21.peg | -
thiazole phosphate synthesis | ATP + L-cysteine + 1-deoxy-D-xylulose 5-phosphate + L-tyrosine -> 4-Hydroxy-benzyl alcohol + 4-Methyl-5-(2-phosphoethyl)-thiazole + L-alanine + AMP + CO2 + H2O + H+ + Diphosphate | cytosol | - | U39_RS15295 and unknown genes | -

Genes: U39_RS17660, U39_RS17665, 1158693.3.2685_18.peg, 1158693.3.2328_21.peg, U39_RS15295, U39_RS12790, U39_RS17670, U39_RS17655, 1158693.3.2683_5.peg